Anthocyanin biosynthesis in Lacticaseibacillus paracasei subsp. paracasei Lpp14
Subsystem of Lactobacillus paracasei subsp. paracasei Lpp14 (Tjmoutinho/Lactobacillus), a genome-scale metabolic model of Lacticaseibacillus paracasei subsp. paracasei Lpp14. It holds 6 reactions and 1 gene.
The model file names no subsystems; reactions are grouped by the subsystem or pathway that their identifiers have in BiGG, VMH, KEGG or MetaCyc, so a group may be only a fragment of its pathway.

1. hydroxycinnamoyl-CoA:anthocyanidin 3,5-diglucoside 5-O-glucoside-6'''-O-hydroxycinnamoyltransferase, EC 2.3.1.153
   4-Coumaroyl-CoA + Pelargonin <=> CoA + Pelargonidin 3-O-beta-D-glucoside 5-O-(6-coumaroyl-beta-D-glucoside)  (cytosol)
   Genes: 1256204_._3_._peg_._1988

2. hydroxycinnamoyl-CoA:anthocyanidin 3,5-diglucoside 5-O-glucoside-6'''-O-hydroxycinnamoyltransferase, EC 2.3.1.153
   Caffeoyl-CoA + Cyanin <=> CoA + Cyanidin 3-glucoside 5-caffeoylglucoside  (cytosol)
   Genes: 1256204_._3_._peg_._1988

3. hydroxycinnamoyl-CoA:anthocyanidin 3,5-diglucoside 5-O-glucoside-6'''-O-hydroxycinnamoyltransferase, EC 2.3.1.153
   Caffeoyl-CoA + Delphin <=> CoA + Delphinidin 3-glucoside 5-caffoyl-glucoside  (cytosol)
   Genes: 1256204_._3_._peg_._1988

4. hydroxycinnamoyl-CoA:anthocyanidin 3,5-diglucoside 5-O-glucoside-6'''-O-hydroxycinnamoyltransferase, EC 2.3.1.153
   4-Coumaroyl-CoA + Delphin <=> CoA + Delphinidin 3-O-beta-D-glucoside 5-O-(6-coumaroyl-beta-D-glucoside)  (cytosol)
   Genes: 1256204_._3_._peg_._1988

5. hydroxycinnamoyl-CoA:anthocyanidin 3,5-diglucoside 5-O-glucoside-6'''-O-hydroxycinnamoyltransferase, EC 2.3.1.153
   Caffeoyl-CoA + Pelargonin <=> CoA + Pelargonidin 3-glucoside 5-caffeoylglucoside  (cytosol)
   Genes: 1256204_._3_._peg_._1988

6. hydroxycinnamoyl-CoA:anthocyanidin 3,5-diglucoside 5-O-glucoside-6'''-O-hydroxycinnamoyltransferase, EC 2.3.1.153
   4-Coumaroyl-CoA + Cyanin <=> CoA + Cyanidin 3-O-beta-D-glucoside 5-O-(6-coumaroyl-beta-D-glucoside)  (cytosol)
   Genes: 1256204_._3_._peg_._1988